Pathway: Phenylalanine metabolism - Pseudomonas putida H8234
KEGG pathway pput00360
Organism: Pseudomonas putida H8234 (Prokaryotes > Bacteria > other Gammaproteobacteria > Pseudomonas)
The steps and any description are KEGG's general ones. This genome's genes are matched to them by orthology.
Class: Metabolism > Amino acid metabolism

## Phenylacetate degradation, phenylaxetate => acetyl-CoA/succinyl-CoA (module M00878, partly present)
1. Phenylacetic acid => Phenylacetyl-CoA. ATP + Phenylacetic acid + CoA <=> AMP + Diphosphate + Phenylacetyl-CoA (R02539, EC 6.2.1.30). Catalysed by phenylacetate-CoA ligase: L483_17270.
2. Phenylacetyl-CoA => 2-(1,2-Epoxy-1,2-dihydrophenyl)acetyl-CoA. Phenylacetyl-CoA + Oxygen + NADPH + H+ <=> 2-(1,2-Epoxy-1,2-dihydrophenyl)acetyl-CoA + H2O + NADP+ (R09838, EC 1.14.13.149). Catalysed by ring-1,2-phenylacetyl-CoA epoxidase subunit PaaA: paaA (L483_17275); ring-1,2-phenylacetyl-CoA epoxidase subunit PaaB: L483_17280; ring-1,2-phenylacetyl-CoA epoxidase subunit PaaC: L483_17285; ring-1,2-phenylacetyl-CoA epoxidase subunit PaaD: L483_17290; ring-1,2-phenylacetyl-CoA epoxidase subunit PaaE: L483_17295.
3. 2-(1,2-Epoxy-1,2-dihydrophenyl)acetyl-CoA <=> 2-Oxepin-2(3H)-ylideneacetyl-CoA (R09837, EC 5.3.3.18). Catalysed by 2-(1,2-epoxy-1,2-dihydrophenyl)acetyl-CoA isomerase: L483_17250, L483_19390.
4. 2-Oxepin-2(3H)-ylideneacetyl-CoA => 3-Oxo-5,6-dehydrosuberyl-CoA semialdehyde. 2-Oxepin-2(3H)-ylideneacetyl-CoA + H2O <=> 3-Oxo-5,6-dehydrosuberyl-CoA semialdehyde (R09836, EC 3.3.2.12). Catalysed by oxepin-CoA hydrolase / 3-oxo-5,6-dehydrosuberyl-CoA semialdehyde dehydrogenase: L483_17315.
5. 3-Oxo-5,6-dehydrosuberyl-CoA semialdehyde => 3-Oxo-5,6-dehydrosuberyl-CoA. 3-Oxo-5,6-dehydrosuberyl-CoA semialdehyde + NADP+ + H2O <=> 3-Oxo-5,6-dehydrosuberyl-CoA + NADPH + H+ (R09820, EC 1.2.1.91). Catalysed by oxepin-CoA hydrolase / 3-oxo-5,6-dehydrosuberyl-CoA semialdehyde dehydrogenase: L483_17315.
6. 3-Oxo-5,6-dehydrosuberyl-CoA => 5-Carboxy-2-pentenoyl-CoA. 3-Oxo-5,6-dehydrosuberyl-CoA + CoA <=> 5-Carboxy-2-pentenoyl-CoA + Acetyl-CoA (R09839, EC 2.3.1.223). Catalysed by 2-(1,2-epoxy-1,2-dihydrophenyl)acetyl-CoA isomerase: L483_17250, L483_19390.
7. 5-Carboxy-2-pentenoyl-CoA => (3S)-3-Hydroxyadipyl-CoA. 5-Carboxy-2-pentenoyl-CoA + H2O <=> (3S)-3-Hydroxyadipyl-CoA (R06942, EC 4.2.1.17). Catalysed by enoyl-CoA hydratase: L483_08885, L483_14115, L483_17245.
8. (3S)-3-Hydroxyadipyl-CoA => 3-Oxoadipyl-CoA. (3S)-3-Hydroxyadipyl-CoA + NAD+ <=> 3-Oxoadipyl-CoA + NADH + H+ (R06941, EC 1.1.1.157). Catalysed by 3-hydroxybutyryl-CoA dehydrogenase: L483_17255, L483_19650.
9. 3-Oxoadipyl-CoA => Succinyl-CoA. Reaction R00829. No gene is listed for this step.

## Further reactions
- 4-Hydroxy-2-oxopentanoate => Acetaldehyde. Acetaldehyde + Pyruvate <=> 4-Hydroxy-2-oxopentanoate (R00750, EC 4.1.3.39). Catalysed by 4-hydroxy 2-oxovalerate aldolase: L483_06510.
- Phenylacetyl-CoA => Phenylacetic acid. Phenylacetyl-CoA + H2O <=> Phenylacetic acid + CoA (R09840, EC 3.1.2.-). Catalysed by acyl-CoA thioesterase: L483_17260.
- Phenylpyruvate <=> L-Phenylalanine. L-Phenylalanine + 2-Oxoglutarate <=> Phenylpyruvate + L-Glutamate (R00694, EC 2.6.1.1, 2.6.1.57, 2.6.1.9). Catalysed by aspartate aminotransferase: L483_19525; histidinol-phosphate aminotransferase: L483_04710, L483_23420; aromatic-amino-acid transaminase: L483_07160, L483_18815.
- D-Phenylalanine => Phenylpyruvate. D-Phenylalanine + H2O + Quinone <=> Phenylpyruvate + Ammonia + Hydroquinone (R01374, EC 1.4.5.1). Catalysed by D-amino-acid dehydrogenase: L483_23870, L483_31510.
- Phenylpyruvate => 2-Hydroxyphenylacetate. Phenylpyruvate + Oxygen <=> 2-Hydroxyphenylacetate + CO2 (R01372, EC 1.13.11.27). Catalysed by 4-hydroxyphenylpyruvate dioxygenase: L483_13455.
- Phenylacetaldehyde <=> Phenylacetic acid. Phenylacetaldehyde + NAD+ + H2O <=> Phenylacetic acid + NADH + H+ (R02536, EC 1.2.1.39). Catalysed by phenylacetaldehyde dehydrogenase: L483_10965, L483_17040, L483_18165.
- 2-Phenylacetamide => Phenylacetic acid. 2-Phenylacetamide + H2O <=> Phenylacetic acid + Ammonia (R02540, EC 3.5.1.4). Catalysed by amidase: L483_12885, L483_14085, L483_17940.
- L-Phenylalanine => 2-Phenylacetamide. L-Phenylalanine + Oxygen <=> 2-Phenylacetamide + CO2 (R00698, EC 1.11.1.21). Catalysed by catalase-peroxidase: L483_19250.
- L-Phenylalanine => Phenethylamine. L-Phenylalanine <=> Phenethylamine + CO2 (R00699, EC 4.1.1.28). Catalysed by aromatic-L-amino-acid/L-tryptophan decarboxylase: L483_10035.
- Phenethylamine <=> Phenylacetaldehyde. Phenethylamine + Oxygen + H2O <=> Phenylacetaldehyde + Ammonia + Hydrogen peroxide (R02613, EC 1.4.3.4). Catalysed by monoamine oxidase: L483_20065, L483_30065.
- L-Phenylalanine => L-Tyrosine. Tetrahydrobiopterin + L-Phenylalanine + Oxygen <=> Dihydrobiopterin + L-Tyrosine + H2O (R01795, EC 1.14.16.1). Catalysed by phenylalanine-4-hydroxylase: phhA (L483_24525).
